AGORA2 Enterococcus faecalis V583: Pyrimidine synthesis
Organism: Enterococcus faecalis V583
23 reactions and 20 genes.

1. Carbamoyl-Phosphate Synthase (Glutamine-Hydrolysing), EC 6.3.5.5
   2 ATP + L-glutamine + H2O + Bicarbonate -> 2 ADP + Carbamoyl phosphate + L-glutamate + 2 H+ + phosphate  (cytosol)
   Genes: 226185.9.1614_1.peg or 226185.9.1615_4.peg

2. aspartate carbamoyltransferase, EC 2.1.3.2
   L-aspartate + Carbamoyl phosphate -> N-Carbamoyl-L-aspartate + H+ + phosphate  (cytosol)
   Genes: 226185.9.1617_5.peg

3. Dihydroorotase, EC 3.5.2.3
   (S)-dihydroorotate + H2O <-> N-Carbamoyl-L-aspartate + H+  (cytosol)
   Genes: 226185.9.1616_6.peg

4. CTP Synthase (Glutamine), EC 6.3.4.2
   ATP + L-glutamine + H2O + UTP -> ADP + CTP + L-glutamate + 2 H+ + phosphate  (cytosol)
   Genes: 226185.9.1072_19.peg

5. Fumarate dependent DHORD, EC 1.3.98.1
   (S)-dihydroorotate + Fumarate -> Orotate + Succinate  (cytosol)
   Genes: 226185.9.263_9.peg

6. Orotidine-5-phosphate pyrophosphate phosphoribosyltransferase, EC 2.4.2.10
   Orotate + 5-Phospho-alpha-D-ribose 1-diphosphate -> Orotidine 5-phosphate + Diphosphate  (cytosol)
   Genes: 226185.9.1610_13.peg

7. Orotidine-5-Phosphate Decarboxylase, EC 4.1.1.23
   H+ + Orotidine 5-phosphate -> CO2 + UMP  (cytosol)
   Genes: 226185.9.1611_14.peg

8. (S)-Dihydroorotateoxygen oxidoreductase, EC 1.3.3.1
   (S)-dihydroorotate + O2 -> Hydrogen peroxide + Orotate  (cytosol)
   Genes: (6666666.59017.peg.2449 or 6666666.59017.peg.1650) and (6666666.59017.peg.271 or 6666666.59017.peg.1649)

9. Uridine Kinase (ATP:Uridine), EC 2.7.1.213, 2.7.1.48
   ATP + Uridine -> ADP + H+ + UMP  (cytosol)
   Genes: 6666666.59017.peg.793

10. cytidine kinase (dCTP:Cytidine), EC 2.7.1.48
   Cytidine + dCTP -> CMP + dCDP + H+  (cytosol)
   Genes: 6666666.59017.peg.793

11. cytidine kinase (dUTP:Cytidine), EC 2.7.1.48
   Cytidine + dUTP -> CMP + dUDP + H+  (cytosol)
   Genes: 6666666.59017.peg.793

12. cytidine kinase (dATP:Cytidine), EC 2.7.1.48
   Cytidine + dATP -> CMP + dADP + H+  (cytosol)
   Genes: 6666666.59017.peg.793

13. cytidine kinase (dGTP:Cytidine), EC 2.7.1.48
   Cytidine + dGTP -> CMP + dGDP + H+  (cytosol)
   Genes: 6666666.59017.peg.793

14. cytidine kinase (dTTP:Cytidine), EC 2.7.1.48
   Cytidine + dTTP -> CMP + dTDP + H+  (cytosol)
   Genes: 6666666.59017.peg.793

15. uridine kinase (GTP:Uridine), EC 2.7.1.48
   GTP + Uridine -> GDP + H+ + UMP  (cytosol)
   Genes: 6666666.59017.peg.793

16. uridine kinase (ITP:Uridine), EC 2.7.1.48
   ITP(3-) + Uridine -> H+ + IDP(3-) + UMP  (cytosol)
   Genes: 6666666.59017.peg.793

17. uridine kinase (UTP:Uridine), EC 2.7.1.48
   Uridine + UTP -> H+ + UDP + UMP  (cytosol)
   Genes: 6666666.59017.peg.793

18. uridine kinase (dCTP:Uridine), EC 2.7.1.48
   dCTP + Uridine -> dCDP + H+ + UMP  (cytosol)
   Genes: 6666666.59017.peg.793

19. uridine kinase (dUTP:Uridine), EC 2.7.1.48
   dUTP + Uridine -> dUDP + H+ + UMP  (cytosol)
   Genes: 6666666.59017.peg.793

20. uridine kinase (dATP:Uridine), EC 2.7.1.48
   dATP + Uridine -> dADP + H+ + UMP  (cytosol)
   Genes: 6666666.59017.peg.793

21. uridine kinase (dGTP:Uridine), EC 2.7.1.48
   dGTP + Uridine -> dGDP + H+ + UMP  (cytosol)
   Genes: 6666666.59017.peg.793

22. uridine kinase (dTTP:Uridine), EC 2.7.1.48
   dTTP + Uridine -> dTDP + H+ + UMP  (cytosol)
   Genes: 6666666.59017.peg.793

23. yUMP synthetase, EC 4.2.1.70
   alpha-D-Ribose 5-phosphate + uracil <-> H2O + Pseudouridine 5-phosphate  (cytosol)
   Genes: ((6666666.59017.peg.2879 or 6666666.59017.peg.228) and 6666666.59017.peg.1241) or ((6666666.59017.peg.646 or 6666666.59017.peg.790) and 6666666.59017.peg.1657 and 6666666.59017.peg.1482)

Genes: 226185.9.1617_5.peg, 226185.9.1614_1.peg, 226185.9.1615_4.peg, 226185.9.1072_19.peg, 226185.9.263_9.peg, 6666666.59017.peg.2449, 6666666.59017.peg.1650, 6666666.59017.peg.271, 6666666.59017.peg.1649, 226185.9.1616_6.peg, 226185.9.1611_14.peg, 226185.9.1610_13.peg, 6666666.59017.peg.793, 6666666.59017.peg.2879, 6666666.59017.peg.228, 6666666.59017.peg.1241, 6666666.59017.peg.646, 6666666.59017.peg.790, 6666666.59017.peg.1657, 6666666.59017.peg.1482